EMBL GEMs Butyrivibrio proteoclasticus P6B7: Methylglyoxal Metabolism
Organism: Butyrivibrio proteoclasticus P6B7
4 reactions and 6 genes.
The model file names no subsystems; reactions are grouped by the subsystem or pathway that their identifiers have in BiGG, VMH, KEGG or MetaCyc, so a group may be only a fragment of its pathway.

1. Hydroxyacylglutathione hydrolase, EC 3.1.2.6
   H2O + (R)-S-Lactoylglutathione → Reduced glutathione + H+ + D-Lactate  (cytosol)
   Genes: WP_026651303.1 or WP_026652299.1

2. Lacaldehyde reductase (R-propane-1,2-diol forming), EC 1.1.1.77
   H+ + D-Lactaldehyde + NADH ⇌ (R)-Propane-1,2-diol + NAD+  (cytosol)

3. Methylglyoxal synthase, EC 4.2.3.3
   Dihydroxyacetone phosphate → Methylglyoxal + Phosphate  (cytosol)
   Genes: WP_026651186.1 or WP_026652232.1 (can also be spontaneous)

4. Aldose reductase (methylglyoxal), EC 1.1.1.-
   H+ + Methylglyoxal + NADPH → Acetol + NADP+  (cytosol)
   Genes: WP_026651758.1 or WP_026652514.1

Genes: WP_026651758.1, WP_026652514.1, WP_026651303.1, WP_026652299.1, WP_026651186.1, WP_026652232.1